One subsystem of Path2Models BMID000000140730, a genome-scale metabolic model of Staphylococcus aureus (strain ED98): 6 reactions and 10 genes.
The model assigns no subsystems; reactions are grouped by the KEGG pathway of their KEGG reaction, so a group may be only a fragment of its pathway. Arrows are two-way because the pipeline did not curate directions.

- H2O + citraconate(2-) <-> D-erythro-3-methylmalate(2-) in the intracellular. R03898 (EC 4.2.1.35), encoded by SAAV_2107 or SAAV_2108.
- NADH(2-) + CO(2) + 2-oxobutanoate <-> D-erythro-3-methylmalate(2-) + NAD(+) in the intracellular. (2R,3S)-3-methylmalate:NAD+ oxidoreductase (EC 1.1.1.85, 1.1.1.n5), encoded by SAAV_2106.
- H2O + citraconate(2-) <-> D-citramalate(2-) in the intracellular. (R)-2-Methylmalate hydro-lyase (EC 4.2.1.35), encoded by SAAV_2107 or SAAV_2108.
- H(+) + 2 pyruvate <-> CO(2) + 2-acetyllactate in the intracellular. pyruvate:pyruvate acetaldehydetransferase (decarboxylating) (EC 2.2.1.6, 4.1.3.18), encoded by SAAV_2102 or SAAV_2103 or SAAV_2268.
- H(+) + 2-acetyllactate <-> CO(2) + (R)-acetoin in the intracellular. 2-Acetolactate carboxy-lyase (EC 4.1.1.5), encoded by SAAV_2267 or SAAV_2667.
- CoA + itaconate(2-) + ATP <-> itaconyl-CoA(5-) + ADP + phosphate in the intracellular. Itaconate:CoA ligase (ADP-forming) (EC 6.2.1.5), encoded by SAAV_1219 or SAAV_1220.

Subsystem: C5-Branched dibasic acid metabolism